# Metabolic pathways - Euwallacea similis (part 5 of 9)
KEGG pathway esim01100
Organism: Euwallacea similis (Eukaryotes > Animals > Insects > Coleoptera)
Derived from the reference map by orthology, which does not show that the pathway is active here.

[Molting hormone biosynthesis, insects, 2,22,25-trideoxyecdysone => ecdysone => 20-hydroxyecdysone (module M01013, partly present)]
2. 2,22-Dideoxyecdysone <=> 2-Deoxyecdysone. 2,22-Dideoxyecdysone + Oxygen + 2 Reduced adrenal ferredoxin + 2 H+ <=> 2-Deoxyecdysone + 2 Oxidized adrenal ferredoxin + H2O (R08134, EC 1.14.15.44). Catalysed by 3-dehydro-2,22-dideoxyecdysone 22-hydroxylase: dib (136410240).
3. 2-Deoxyecdysone <=> Ecdysone. Reaction R08135. No gene is listed for this step.
4. Ecdysone <=> 20-Hydroxyecdysone. Ecdysone + Reduced acceptor + Oxygen <=> 20-Hydroxyecdysone + Acceptor + H2O (R02374, EC 1.14.99.22). Catalysed by ecdysone 20-monooxygenase: shd (136413740).

[Melatonin biosynthesis, animals, tryptophan => serotonin => melatonin (module M00037, partly present)]
1. L-Tryptophan <=> 5-Hydroxy-L-tryptophan. Tetrahydrobiopterin + L-Tryptophan + Oxygen <=> 5-Hydroxy-L-tryptophan + Dihydrobiopterin + H2O (R01814, EC 1.14.16.4). Catalysed by tryptophan 5-monooxygenase: Trh (136411427).
2. 5-Hydroxy-L-tryptophan <=> Serotonin. 5-Hydroxy-L-tryptophan <=> Serotonin + CO2 (R02701, EC 4.1.1.28). Catalysed by aromatic-L-amino-acid/L-tryptophan decarboxylase: 136408988, 136408989, 136409311.
3. Serotonin <=> N-Acetylserotonin. Reaction R02911. No gene is listed for this step.
4. N-Acetylserotonin <=> Melatonin. Reaction R03130. No gene is listed for this step.

[Phosphatidylcholine (PC) biosynthesis, choline => PC (module M00090, partly present)]
1. Choline <=> Choline phosphate. ATP + Choline <=> ADP + Choline phosphate (R01021, EC 2.7.1.32). Catalysed by choline/ethanolamine kinase: 136412601.
2. Choline phosphate <=> CDP-choline. CTP + Choline phosphate <=> Diphosphate + CDP-choline (R01890, EC 2.7.7.15). Catalysed by choline-phosphate cytidylyltransferase: 136418427.
3. CDP-choline <=> Phosphatidylcholine. Reaction R01321. No gene is listed for this step.

[Phosphatidylethanolamine (PE) biosynthesis, PA => PS => PE (module M00093, partly present)]
1. Phosphatidate <=> CDP-diacylglycerol. CTP + Phosphatidate <=> Diphosphate + CDP-diacylglycerol (R01799, EC 2.7.7.41). Catalysed by phosphatidate cytidylyltransferase: Gr83 (136414068), Cds (136418296).
2. CDP-diacylglycerol <=> Phosphatidylserine. Reaction R01800. No gene is listed for this step.
3. Phosphatidylserine <=> Phosphatidylethanolamine. Phosphatidylserine <=> Phosphatidylethanolamine + CO2 (R02055, EC 4.1.1.65). Catalysed by phosphatidylserine decarboxylase: Pisd (136417451).

[Further reactions]
(25R)-3alpha,7alpha,12alpha-Trihydroxy-5beta-cholestan-26-oyl-CoA <=> (25S)-3alpha,7alpha,12alpha-Trihydroxy-5beta-cholestan-26-oyl-CoA (R08734, EC 5.1.99.4). Catalysed by alpha-methylacyl-CoA racemase: Amacr (136414941).
(25R)-3alpha,7alpha-Dihydroxy-5beta-cholestanoyl-CoA <=> (25S)-3alpha,7alpha-Dihydroxy-5beta-cholestanoyl-CoA (R08739, EC 5.1.99.4). Catalysed by alpha-methylacyl-CoA racemase: Amacr.
Delta7-Avenasterol <=> 5-Dehydroavenasterol. Delta7-Avenasterol + 2 Ferrocytochrome b5 + Oxygen + 2 H+ <=> 5-Dehydroavenasterol + 2 Ferricytochrome b5 + 2 H2O (R07486, EC 1.14.19.20). Catalysed by Delta7-sterol 5-desaturase: 136420086.
Isofucosterol <=> beta-Sitosterol. Isofucosterol + NADPH + H+ <=> beta-Sitosterol + NADP+ (R07488, EC 1.3.1.-). Catalysed by Delta24-sterol reductase: 136417252.
Episterol <=> 5-Dehydroepisterol. Episterol + 2 Ferrocytochrome b5 + Oxygen + 2 H+ <=> 5-Dehydroepisterol + 2 Ferricytochrome b5 + 2 H2O (R07491, EC 1.14.19.20). Catalysed by Delta7-sterol 5-desaturase: 136420086.
24-Methylenecholesterol <=> Campesterol. 24-Methylenecholesterol + NADPH + H+ <=> Campesterol + NADP+ (R07493, EC 1.3.1.-). Catalysed by Delta24-sterol reductase: 136417252.
Propanoyl-CoA <=> (S)-Methylmalonyl-CoA. ATP + Propanoyl-CoA + HCO3- <=> ADP + Orthophosphate + (S)-Methylmalonyl-CoA (R01859, EC 6.4.1.3). Catalysed by propionyl-CoA carboxylase alpha subunit: 136412534; propionyl-CoA carboxylase beta subunit: 136412432.
(3S)-Citramalyl-CoA <=> Acetyl-CoA + Pyruvate (R00237, EC 4.1.3.25). Catalysed by (S)-citramalyl-CoA lyase: 136417843.
4,4-Dimethyl-5alpha-cholesta-8,14,24-trien-3beta-ol <=> 14-Demethyllanosterol. 14-Demethyllanosterol + NADP+ <=> 4,4-Dimethyl-5alpha-cholesta-8,14,24-trien-3beta-ol + NADPH + H+ (R05639, EC 1.3.1.70). Catalysed by Delta14-sterol reductase (lamin-B receptor): LBR (136416703).
Zymosterol <=> 5alpha-Cholest-8-en-3beta-ol. Zymosterol + NADPH + H+ <=> 5alpha-Cholest-8-en-3beta-ol + NADP+ (R07498, EC 1.3.1.72). Catalysed by Delta24-sterol reductase: 136417252.
Lathosterol <=> 7-Dehydrocholesterol. Lathosterol + 2 Ferrocytochrome b5 + Oxygen + 2 H+ <=> 7-Dehydrocholesterol + 2 Ferricytochrome b5 + 2 H2O (R07215, EC 1.14.19.20). Catalysed by Delta7-sterol 5-desaturase: 136420086.
OPC8-CoA <=> trans-2-Enoyl-OPC8-CoA. OPC8-CoA + FAD <=> trans-2-Enoyl-OPC8-CoA + FADH2 (R07888, EC 1.3.3.6). Catalysed by acyl-CoA oxidase: 136408269, 136408987, 136408995, 136409018, 136409278.
OPC6-CoA <=> trans-2-Enoyl-OPC6-CoA. OPC6-CoA + FAD <=> trans-2-Enoyl-OPC6-CoA + FADH2 (R07892, EC 1.3.3.6). Catalysed by acyl-CoA oxidase: 136408269, 136408987, 136408995, 136409018, 136409278.
OPC4-CoA <=> trans-2-Enoyl-OPC4-CoA. OPC4-CoA + FAD <=> trans-2-Enoyl-OPC4-CoA + FADH2 (R07896, EC 1.3.3.6). Catalysed by acyl-CoA oxidase: 136408269, 136408987, 136408995, 136409018, 136409278.
4-Coumarate <=> p-Coumaroyl-CoA. ATP + 4-Coumarate + CoA <=> AMP + Diphosphate + p-Coumaroyl-CoA (R01616, EC 6.2.1.12). Catalysed by 4-coumarate--CoA ligase: 136408259, pdgy (136408615), 136409403, 136411330, 136411597, 136415483, 136416391, 136416609, 136419191.
Pyruvate <=> Oxaloacetate. ATP + Pyruvate + HCO3- <=> ADP + Orthophosphate + Oxaloacetate (R00344, EC 6.4.1.1). Catalysed by pyruvate carboxylase: PCB (136412887).
Citrate <=> Acetyl-CoA. ATP + Citrate + CoA <=> ADP + Orthophosphate + Acetyl-CoA + Oxaloacetate (R00352, EC 2.3.3.8). Catalysed by ATP citrate (pro-S)-lyase: ATPCL (136412685).
2-Oxoglutarate <=> L-Glutamate. L-Glutamate + NADP+ + H2O <=> 2-Oxoglutarate + Ammonia + NADPH + H+ (R00248, EC 1.4.1.3). Catalysed by glutamate dehydrogenase (NAD(P)+): Gdh (136408783).
D-Erythrose 4-phosphate + Glycerone phosphate <=> Sedoheptulose 1,7-bisphosphate. Sedoheptulose 1,7-bisphosphate <=> Glycerone phosphate + D-Erythrose 4-phosphate (R01829, EC 4.1.2.13). Catalysed by fructose-bisphosphate aldolase, class I: Ald1.
3-Methyl-2-oxobutanoic acid <=> L-Valine. L-Valine + 2-Oxoglutarate <=> 3-Methyl-2-oxobutanoic acid + L-Glutamate (R01214, EC 2.6.1.42). Catalysed by branched-chain amino acid aminotransferase: Bcat.
(S)-3-Methyl-2-oxopentanoic acid <=> L-Isoleucine. L-Isoleucine + 2-Oxoglutarate <=> (S)-3-Methyl-2-oxopentanoic acid + L-Glutamate (R02199, EC 2.6.1.42). Catalysed by branched-chain amino acid aminotransferase: Bcat.
Dolichyl phosphate D-mannose + [Protein]-L-serine <=> (Man)1 (Ser/Thr)1. Dolichyl phosphate D-mannose + [Protein]-L-serine <=> Dolichyl phosphate + G13027 (R07620, EC 2.4.1.109). Catalysed by dolichyl-phosphate-mannose-protein mannosyltransferase: twisted (136410695), rt (136416322).
(GalNAc)1 (GlcNAc)1 (Man)1 (Rib-ol)2 (Xyl)1 (P)3 (Ser/Thr)1 <=> (GalNAc)1 (GlcA)1 (GlcNAc)1 (Man)1 (Rib-ol)2 (Xyl)1 (P)3 (Ser/Thr)1. G13095 + UDP-D-glucuronate <=> G13096 + UDP (R12296, EC 2.4.1.-). Catalysed by beta-1,4-glucuronyltransferase 1: 136418520, 136419181.
(GalNAc)1 (GlcA)1 (GlcNAc)1 (Man)1 (Rib-ol)2 (Xyl)1 (P)3 (Ser/Thr)1 <=> (GalNAc)1 (GlcA)1 (GlcNAc)1 (Man)1 (Rib-ol)2 (Xyl)2 (P)3 (Ser/Thr)1. G13096 + UDP-D-xylose <=> G13097 + UDP (R12297, EC 2.4.2.-). Catalysed by glycosyltransferase-like protein LARGE: 136413029.
(GalNAc)1 (GlcA)1 (GlcNAc)1 (Man)1 (Rib-ol)2 (Xyl)2 (P)3 (Ser/Thr)1 <=> (GalNAc)1 (GlcA)2 (GlcNAc)1 (Man)1 (Rib-ol)2 (Xyl)2 (P)3 (Ser/Thr)1. G13097 + UDP-D-glucuronate <=> G13098 + UDP (R12298, EC 2.4.1.-). Catalysed by glycosyltransferase-like protein LARGE: 136413029.
D-Glycerate <=> 2-Phospho-D-glycerate. D-Glycerate + ATP <=> 2-Phospho-D-glycerate + ADP (R08572, EC 2.7.1.165). Catalysed by glycerate 2-kinase: 136414086.
L-Glutamate <=> L-Glutamyl-tRNA(Glu). tRNA(Glu) + L-Glutamate + ATP <=> L-Glutamyl-tRNA(Glu) + Diphosphate + AMP (R05578, EC 6.1.1.17). Catalysed by glutamyl-tRNA synthetase: GluRS-m (136412030); bifunctional glutamyl/prolyl-tRNA synthetase: GluProRS (136411106).
Malonyl-[acp] methyl ester <=> 3-Ketoglutaryl-[acp] methyl ester. Malonyl-[acp] methyl ester + Malonyl-[acyl-carrier protein] <=> 3-Ketoglutaryl-[acp] methyl ester + CO2 + Acyl-carrier protein (R10115, EC 2.3.1.179). Catalysed by 3-oxoacyl-[acyl-carrier-protein] synthase II: 136410648, 136412484.
3-Ketoglutaryl-[acp] methyl ester <=> 3-Hydroxyglutaryl-[acp] methyl ester. 3-Ketoglutaryl-[acp] methyl ester + NADPH + H+ <=> 3-Hydroxyglutaryl-[acp] methyl ester + NADP+ (R10116, EC 1.1.1.100). Catalysed by 3-oxoacyl-[acyl-carrier protein] reductase: 136412673.
Glutaryl-[acp] methyl ester <=> 3-Ketopimeloyl-[acp] methyl ester. Glutaryl-[acp] methyl ester + Malonyl-[acyl-carrier protein] <=> 3-Ketopimeloyl-[acp] methyl ester + CO2 + Acyl-carrier protein (R10119, EC 2.3.1.179). Catalysed by 3-oxoacyl-[acyl-carrier-protein] synthase II: 136410648, 136412484.
3-Ketopimeloyl-[acp] methyl ester <=> 3-Hydroxypimeloyl-[acp] methyl ester. 3-Ketopimeloyl-[acp] methyl ester + NADPH + H+ <=> 3-Hydroxypimeloyl-[acp] methyl ester + NADP+ (R10120, EC 1.1.1.100). Catalysed by 3-oxoacyl-[acyl-carrier protein] reductase: 136412673.
Uridine <=> alpha-D-Ribose 1-phosphate. Uridine + Orthophosphate <=> Uracil + alpha-D-Ribose 1-phosphate (R01876, EC 2.4.2.3). Catalysed by uridine phosphorylase: 136413302.
2,5-Diamino-6-(5-phospho-D-ribosylamino)pyrimidin-4(3H)-one <=> 5-Amino-6-(5'-phosphoribosylamino)uracil. 2,5-Diamino-6-(5-phospho-D-ribosylamino)pyrimidin-4(3H)-one + H2O <=> 5-Amino-6-(5'-phosphoribosylamino)uracil + Ammonia (R03459, EC 3.5.4.26). Catalysed by diaminohydroxyphosphoribosylaminopyrimidine deaminase / 5-amino-6-(5-phosphoribosylamino)uracil reductase: 136412458.
5-Amino-6-(5'-phosphoribosylamino)uracil <=> 5-Amino-6-(5'-phospho-D-ribitylamino)uracil. 5-Amino-6-(5'-phospho-D-ribitylamino)uracil + NADP+ <=> 5-Amino-6-(5'-phosphoribosylamino)uracil + NADPH + H+ (R03458, EC 1.1.1.193). Catalysed by diaminohydroxyphosphoribosylaminopyrimidine deaminase / 5-amino-6-(5-phosphoribosylamino)uracil reductase: 136412458.
Riboflavin <=> FMN. ATP + Riboflavin <=> ADP + FMN (R00549, EC 2.7.1.26). Catalysed by riboflavin kinase: Rfk (136411166).
FMN <=> FAD. ATP + FMN <=> Diphosphate + FAD (R00161, EC 2.7.7.2). Catalysed by FAD synthetase: 136413452, 136415595.
4-Hydroxy-3-polyprenylbenzoate <=> 2-Polyprenylphenol. 2-Polyprenylphenol + CO2 <=> 4-Hydroxy-3-polyprenylbenzoate (R04985, EC 4.1.1.98). Catalysed by 4-hydroxy-3-polyprenylbenzoate decarboxylase: 136412390.
2-Polyprenyl-6-methoxyphenol <=> 2-Methoxy-6-all-trans-polyprenyl-1,4-benzoquinol. 2-Polyprenyl-6-methoxyphenol + Oxygen <=> 2-Methoxy-6-all-trans-polyprenyl-1,4-benzoquinol + H2O (R12658, EC 1.14.13.-). Catalysed by 2-octaprenyl-6-methoxyphenol hydroxylase: 136412507.
L-Aspartate <=> 4-Phospho-L-aspartate. ATP + L-Aspartate <=> ADP + 4-Phospho-L-aspartate (R00480, EC 2.7.2.4). Catalysed by aspartate kinase: 136412426.
4-Phospho-L-aspartate <=> L-Aspartate 4-semialdehyde. L-Aspartate 4-semialdehyde + Orthophosphate + NADP+ <=> 4-Phospho-L-aspartate + NADPH + H+ (R02291, EC 1.2.1.11). Catalysed by aspartate-semialdehyde dehydrogenase: 136412425.
L-Cystathionine <=> L-Homocysteine. L-Cystathionine + H2O <=> L-Homocysteine + Ammonia + Pyruvate (R01286, EC 4.4.1.13). Catalysed by kynurenine---oxoglutarate transaminase / cysteine-S-conjugate beta-lyase / glutamine---phenylpyruvate transaminase: Kyat (136410393).
Cob(II)yrinate a,c diamide <=> Adenosyl cobyrinate a,c diamide. 2 ATP + 2 Cob(II)yrinate a,c diamide + [Reduced NADPH---hemoprotein reductase] <=> 2 Triphosphate + 2 Adenosyl cobyrinate a,c diamide + [Oxidized NADPH---hemoprotein reductase] (R12184, EC 2.5.1.17). Catalysed by cob(I)alamin adenosyltransferase: 136413390.
5-Carboxy-2-pentenoyl-CoA <=> (3S)-3-Hydroxyadipyl-CoA. 5-Carboxy-2-pentenoyl-CoA + H2O <=> (3S)-3-Hydroxyadipyl-CoA (R06942, EC 4.2.1.17). Catalysed by enoyl-CoA hydratase: Echs1; enoyl-CoA hydratase / long-chain 3-hydroxyacyl-CoA dehydrogenase: Mtpalpha.
(3S)-3-Hydroxyadipyl-CoA <=> 3-Oxoadipyl-CoA. (3S)-3-Hydroxyadipyl-CoA + NAD+ <=> 3-Oxoadipyl-CoA + NADH + H+ (R06941, EC 1.1.1.35). Catalysed by 3-hydroxyacyl-CoA dehydrogenase: 136412683.
(Z)-But-2-ene-1,2,3-tricarboxylate <=> (2S,3R)-3-Hydroxybutane-1,2,3-tricarboxylate. (2S,3R)-3-Hydroxybutane-1,2,3-tricarboxylate <=> (Z)-But-2-ene-1,2,3-tricarboxylate + H2O (R04425, EC 4.2.1.99). Catalysed by aconitate hydratase A / 2-methylisocitrate dehydratase: 136412405.
D-Fructose 6-phosphate <=> D-Mannose 6-phosphate. D-Mannose 6-phosphate <=> D-Fructose 6-phosphate (R00772, EC 5.3.1.8). Catalysed by mannose-6-phosphate isomerase: Mpi (136409011).
7,8-Dihydroneopterin 3'-triphosphate <=> 6-Carboxy-5,6,7,8-tetrahydropterin. 7,8-Dihydroneopterin 3'-triphosphate + H2O <=> 6-Carboxy-5,6,7,8-tetrahydropterin + Acetaldehyde + Triphosphate (R09959, EC 4.1.2.50). Catalysed by 6-pyruvoyltetrahydropterin/6-carboxytetrahydropterin synthase: purple.
Acetate <=> Acetyl-CoA. ATP + Acetate + CoA <=> AMP + Diphosphate + Acetyl-CoA (R00235, EC 6.2.1.1). Catalysed by acetyl-CoA synthetase: AcCoAS (136411278).
L-Gulonate <=> L-Gulono-1,4-lactone. L-Gulono-1,4-lactone + H2O <=> L-Gulonate (R02933, EC 3.1.1.17). Catalysed by gluconolactonase: 136413391, 136418426.
2-Oxo-3-hydroxy-4-phosphobutanoate <=> O-Phospho-4-hydroxy-L-threonine. O-Phospho-4-hydroxy-L-threonine + 2-Oxoglutarate <=> 2-Oxo-3-hydroxy-4-phosphobutanoate + L-Glutamate (R05085, EC 2.6.1.52). Catalysed by phosphoserine aminotransferase: 136408628, 136414491.
Pyridoxine phosphate <=> Pyridoxal phosphate. Pyridoxine phosphate + Oxygen <=> Hydrogen peroxide + Pyridoxal phosphate (R00278, EC 1.4.3.5). Catalysed by pyridoxamine 5'-phosphate oxidase: 136408124, 136408510.
Thiamin monophosphate <=> Thiamine. Thiamin monophosphate + H2O <=> Thiamine + Orthophosphate (R02135, EC 3.1.3.1). Catalysed by alkaline phosphatase: 136414979, 136416608, 136420066.
Thiamine <=> Thiamin diphosphate. ATP + Thiamine <=> AMP + Thiamin diphosphate (R00619, EC 2.7.6.2). Catalysed by thiamine pyrophosphokinase: 136412104.
L-Tryptophan <=> Tryptamine. L-Tryptophan <=> Tryptamine + CO2 (R00685, EC 4.1.1.105, 4.1.1.28). Catalysed by aromatic-L-amino-acid/L-tryptophan decarboxylase: 136408988, 136408989, 136409311.
[Protein]-L-serine + UDP-N-acetyl-D-galactosamine <=> Tn antigen. UDP-N-acetyl-D-galactosamine + [Protein]-L-serine <=> UDP + Tn antigen (R05907, EC 2.4.1.41). Catalysed by polypeptide N-acetylgalactosaminyltransferase: 136410134, 136412206, Pgant7 (136412856), Pgant6 (136413376), 136413922, Pgant2 (136414199), 136416813, Pgant5 (136416945), 136418043.
Tn antigen <=> Thomsen-Friedenreich antigen. UDP-D-galactose + Tn antigen <=> UDP + Thomsen-Friedenreich antigen (R05908, EC 2.4.1.122). Catalysed by glycoprotein-N-acetylgalactosamine 3-beta-galactosyltransferase: 136411720, 136418645, 136418690, C1GalTA (136419270).
5-Hydroxy-2-oxo-4-ureido-2,5-dihydro-1H-imidazole-5-carboxylate <=> (S)-Allantoin. 5-Hydroxy-2-oxo-4-ureido-2,5-dihydro-1H-imidazole-5-carboxylate <=> (S)-Allantoin + CO2 (R06604, EC 4.1.1.97). Catalysed by 2-oxo-4-hydroxy-4-carboxy-5-ureidoimidazoline decarboxylase: 136409359.
L-Threonine <=> 2-Oxobutanoate. L-Threonine <=> 2-Oxobutanoate + Ammonia (R00996, EC 4.3.1.19). Catalysed by threonine dehydratase: Srr (136414716).
L-Cystathionine <=> L-Cysteine. L-Cystathionine + H2O <=> L-Cysteine + Ammonia + 2-Oxobutanoate (R01001, EC 4.4.1.1). Catalysed by cystathionine gamma-lyase: Cth (136416711).
N-Acetyl-D-mannosamine 6-phosphate <=> N-Acetylneuraminate 9-phosphate. N-Acetylneuraminate 9-phosphate + Orthophosphate <=> N-Acetyl-D-mannosamine 6-phosphate + Phosphoenolpyruvate + H2O (R04435, EC 2.5.1.56, 2.5.1.57). Catalysed by sialic acid synthase: NANS (136414094).
N-Acetylneuraminate 9-phosphate <=> N-Acetylneuraminate. N-Acetylneuraminate 9-phosphate + H2O <=> N-Acetylneuraminate + Orthophosphate (R01805, EC 3.1.3.29). Catalysed by N-acylneuraminate-9-phosphatase: 136419674.
L-Tyrosine <=> Tyramine. L-Tyrosine <=> Tyramine + CO2 (R00736, EC 4.1.1.28). Catalysed by aromatic-L-amino-acid/L-tryptophan decarboxylase: 136408988, 136408989, 136409311.
(2R)-3-Sulfolactate <=> 3-Sulfopyruvate. (2R)-3-Sulfolactate + NAD+ <=> 3-Sulfopyruvate + NADH + H+ (R07136, EC 1.1.1.37). Catalysed by malate dehydrogenase: Mdh1; malate dehydrogenase: Mdh2.
N-Acetylornithine <=> L-Ornithine. N-Acetylornithine + H2O <=> Acetate + L-Ornithine (R00669, EC 3.5.1.14). Catalysed by aminoacylase: 136410123.
L-Aspartate <=> beta-Alanine. L-Aspartate <=> beta-Alanine + CO2 (R00489, EC 4.1.1.11, 4.1.1.15). Catalysed by glutamate decarboxylase: Gad1; sulfinoalanine decarboxylase / aspartate 1-decarboxylase: b (136408357), 136410970.
Acetoacetate <=> (R)-3-Hydroxybutanoate. (R)-3-Hydroxybutanoate + NAD+ <=> Acetoacetate + NADH + H+ (R01361, EC 1.1.1.30). Catalysed by 3-hydroxybutyrate dehydrogenase: 136414046, 136417562.
L-Serine <=> Pyruvate. L-Serine <=> Pyruvate + Ammonia (R00220, EC 4.3.1.19). Catalysed by threonine dehydratase: Srr.
Spermine <=> 3-Aminopropanal. Spermine + Oxygen + H2O <=> Spermidine + 3-Aminopropanal + Hydrogen peroxide (R09076, EC 1.5.3.16). Catalysed by spermine oxidase: 136409310, 136410982, 136413037, 136418938, 136420010.
3-Aminopropanal <=> beta-Alanine. 3-Aminopropanal + NAD+ + H2O <=> beta-Alanine + NADH + H+ (R00904, EC 1.2.1.3, 1.2.1.5). Catalysed by aldehyde dehydrogenase (NAD+): 136408824, 136412889, Aldh, 136414101, 136418304; aldehyde dehydrogenase (NAD(P)+): 136411280; aldehyde dehydrogenase family 7 member A1: Aldh7A1.
N-Acetyl-alpha-D-galactosamine 1-phosphate <=> UDP-N-acetyl-D-galactosamine. UTP + N-Acetyl-alpha-D-galactosamine 1-phosphate <=> Diphosphate + UDP-N-acetyl-D-galactosamine (R10183, EC 2.7.7.83). Catalysed by UDP-N-acetylglucosamine/UDP-N-acetylgalactosamine diphosphorylase: mmy, 136416493.
Androstenedione <=> Testosterone. Testosterone + NAD+ <=> Androstenedione + NADH + H+ (R01836, EC 1.1.1.239). Catalysed by 17beta-estradiol 17-dehydrogenase / 3alpha(17beta)-hydroxysteroid dehydrogenase (NAD+) / 3-oxoacyl-[acyl-carrier protein] reductase alpha subunit: 136417545.
Testosterone <=> Dihydrotestosterone. Dihydrotestosterone + NADP+ <=> Testosterone + NADPH + H+ (R02497, EC 1.3.1.22). Catalysed by 3-oxo-5-alpha-steroid 4-dehydrogenase 3 / polyprenol reductase: 136413923.
N4-Acetylaminobutanal <=> 4-Acetamidobutanoate. N4-Acetylaminobutanal + NAD+ + H2O <=> 4-Acetamidobutanoate + NADH + H+ (R05050, EC 1.2.1.3). Catalysed by aldehyde dehydrogenase (NAD+): 136408824, 136412889, Aldh, 136414101, 136418304; aldehyde dehydrogenase family 7 member A1: Aldh7A1.
Sulfate <=> Adenylyl sulfate. ATP + Sulfate <=> Diphosphate + Adenylyl sulfate (R00529, EC 2.7.7.4). Catalysed by 3'-phosphoadenosine 5'-phosphosulfate synthase: 136413917, 136418162.
Adenylyl sulfate <=> 3'-Phosphoadenylyl sulfate. ATP + Adenylyl sulfate <=> ADP + 3'-Phosphoadenylyl sulfate (R00509, EC 2.7.1.25). Catalysed by 3'-phosphoadenosine 5'-phosphosulfate synthase: 136413917, 136418162.
2,5-Dioxopentanoate <=> 2-Oxoglutarate. 2,5-Dioxopentanoate + NADP+ + H2O <=> 2-Oxoglutarate + NADPH + H+ (R00264, EC 1.2.1.3). Catalysed by aldehyde dehydrogenase (NAD+): 136408824, 136412889, Aldh, 136414101, 136418304.
Phenylpyruvate <=> L-Phenylalanine. L-Phenylalanine + 2-Oxoglutarate <=> Phenylpyruvate + L-Glutamate (R00694, EC 2.6.1.1, 2.6.1.5). Catalysed by aspartate aminotransferase: 136412447; tyrosine aminotransferase: Tat; aspartate aminotransferase, cytoplasmic: Got1; aspartate aminotransferase, mitochondrial: Got2.
Pectate <=> Digalacturonate. Pectate + H2O <=> Digalacturonate + Pectate (R02360, EC 3.2.1.15). Catalysed by polygalacturonase: 136408925, 136416059, 136416693.
L-Glutamate 5-semialdehyde <=> L-Glutamate. L-Glutamate 5-semialdehyde + NADP+ + H2O <=> L-Glutamate + NADPH + H+ (R13148, EC 1.2.1.88). Catalysed by 1-pyrroline-5-carboxylate dehydrogenase: P5CDh1 (136415277).
Sarcosine <=> Glycine. Sarcosine + Tetrahydrofolate + Electron-transferring flavoprotein <=> Glycine + 5,10-Methylenetetrahydrofolate + Reduced electron-transferring flavoprotein (R00611, EC 1.5.8.3). Catalysed by sarcosine dehydrogenase: Sardh (136412885).
D-Mannose 6-phosphate <=> 3-Deoxy-D-glycero-D-galacto-non-2-ulopyranosonate 9-phosphate. Phosphoenolpyruvate + D-Mannose 6-phosphate + H2O <=> 3-Deoxy-D-glycero-D-galacto-non-2-ulopyranosonate 9-phosphate + Orthophosphate (R11439, EC 2.5.1.132). Catalysed by sialic acid synthase: NANS.
UDP-glucuronate <=> UDP-D-xylose. UDP-glucuronate <=> UDP-D-xylose + CO2 (R01384, EC 4.1.1.35). Catalysed by UDP-glucuronate decarboxylase: 136418277.
myo-Inositol <=> D-Glucuronate. myo-Inositol + Oxygen <=> D-Glucuronate + H2O (R01184, EC 1.13.99.1). Catalysed by inositol oxygenase: Miox (136415049).
N-Acetyl-D-glucosamine <=> N-Acetyl-D-glucosamine 6-phosphate. ATP + N-Acetyl-D-glucosamine <=> ADP + N-Acetyl-D-glucosamine 6-phosphate (R01201, EC 2.7.1.59). Catalysed by N-acetylglucosamine kinase: Nagk (136419160).
N-Acylsphingosine <=> Glucosylceramide. UDP-glucose + N-Acylsphingosine <=> UDP + Glucosylceramide (R01497, EC 2.4.1.80). Catalysed by ceramide glucosyltransferase: GlcT (136417336).
Betaine aldehyde <=> Betaine. Betaine aldehyde + NAD+ + H2O <=> Betaine + NADH + 2 H+ (R02565, EC 1.2.1.8). Catalysed by aldehyde dehydrogenase family 7 member A1: Aldh7A1.
Betaine aldehyde <=> Betaine. Betaine aldehyde + NADP+ + H2O <=> Betaine + NADPH + 2 H+ (R02566, EC 1.2.1.8). Catalysed by aldehyde dehydrogenase family 7 member A1: Aldh7A1.
Lactosylceramide <=> Globotriaosylceramide. UDP-D-galactose + Lactosylceramide <=> UDP + Globotriaosylceramide (R05960, EC 2.4.1.228). Catalysed by lactosylceramide 4-alpha-galactosyltransferase: 136408691, 136417842.
Lc3Cer <=> Lc4Cer. UDP-D-galactose + Lc3Cer <=> UDP + Lc4Cer (R06006, EC 2.4.1.86). Catalysed by beta-1,3-galactosyltransferase 5: 136419982.
Hexadecanoic acid <=> Palmitoyl-CoA. ATP + Hexadecanoic acid + CoA <=> AMP + Palmitoyl-CoA + Diphosphate (R01280, EC 6.2.1.3). Catalysed by long-chain-fatty-acid---CoA ligase: 136417832, Acsl (136418272); long-chain-fatty-acid---CoA ligase: bgm (136409498).
Ubiquinone + NADH + H+ => Ubiquinol + NAD+. Ubiquinone + NADH + H+ + 4 H+ <=> Ubiquinol + NAD+ + 4 H+ (R11945, EC 7.1.1.2). Catalysed by NADH-quinone oxidoreductase subunit G: 136412508; NADH dehydrogenase (ubiquinone) Fe-S protein 1: ND-75 (136419669); NADH dehydrogenase (ubiquinone) Fe-S protein 2: ND-49 (136416474); NADH dehydrogenase (ubiquinone) Fe-S protein 3: 136411737; NADH dehydrogenase (ubiquinone) Fe-S protein 7: 136416932; NADH dehydrogenase (ubiquinone) Fe-S protein 8: ND-23 (136415031); NADH dehydrogenase (ubiquinone) flavoprotein 1: ND-51 (136414720); NADH dehydrogenase (ubiquinone) flavoprotein 2: ND-24 (136411872).
Ubiquinone + Succinate <=> Ubiquinol + Fumarate (R13223, EC 1.3.5.1). Catalysed by succinate dehydrogenase (ubiquinone) flavoprotein subunit: SdhA; succinate dehydrogenase (ubiquinone) iron-sulfur subunit: SdhB.
D-Ribose 5-phosphate <=> 5-Phospho-alpha-D-ribose 1-diphosphate. ATP + D-Ribose 5-phosphate <=> AMP + 5-Phospho-alpha-D-ribose 1-diphosphate (R01049, EC 2.7.6.1). Catalysed by ribose-phosphate pyrophosphokinase: Prps (136411341), 136412392.
(Glc)3 (GlcNAc)2 (Man)9 (PP-Dol)1 + Protein asparagine <=> Dolichyl diphosphate + (Glc)3 (GlcNAc)2 (Man)9 (Asn)1. Protein asparagine + G00008 <=> Dolichyl diphosphate + G00009 (R05976, EC 2.4.99.18). Catalysed by dolichyl-diphosphooligosaccharide---protein glycosyltransferase subunit 4: 136419881; dolichyl-diphosphooligosaccharide---protein glycosyltransferase: Stt3B (136408550), Stt3A (136417019); dolichyl-diphosphooligosaccharide---protein glycosyltransferase subunit 1 (ribophorin I): 136414735; dolichyl-diphosphooligosaccharide---protein glycosyltransferase subunit 2 (ribophorin II): OstDelta (136408887); dolichyl-diphosphooligosaccharide---protein glycosyltransferase subunit DAD1/OST2: Dad1 (136410827); dolichyl-diphosphooligosaccharide---protein glycosyltransferase subunit DDOST/WBP1: Ost48 (136408001).
Malonyl-[acyl-carrier protein] + Hexadecanoyl-[acp] <=> 3-Oxostearoyl-[acp]. Hexadecanoyl-[acp] + Malonyl-[acyl-carrier protein] <=> 3-Oxostearoyl-[acp] + Acyl-carrier protein + CO2 (R07762, EC 2.3.1.179, 2.3.1.199). Catalysed by 3-oxoacyl-[acyl-carrier-protein] synthase II: 136410648, 136412484; elongation of very long chain fatty acids protein 6: Baldspot (136416335).
3-Oxostearoyl-[acp] <=> (3R)-3-Hydroxyoctadecanoyl-[acyl-carrier protein]. 3-Oxostearoyl-[acp] + NADPH + H+ <=> (3R)-3-Hydroxyoctadecanoyl-[acyl-carrier protein] + NADP+ (R07763, EC 1.1.1.100). Catalysed by 3-oxoacyl-[acyl-carrier protein] reductase: 136412673.
Tetradecanoyl-[acp] <=> Tetradecanoic acid. Tetradecanoyl-[acp] + H2O <=> Acyl-carrier protein + Tetradecanoic acid (R08159, EC 3.1.2.14). Catalysed by fatty acid synthase, animal type: 136409712, FASN1, 136412680, 136412733.
Hexadecanoyl-[acp] <=> Hexadecanoic acid. Hexadecanoyl-[acp] + H2O <=> Acyl-carrier protein + Hexadecanoic acid (R01706, EC 2.3.1.85). Catalysed by fatty acid synthase, animal type: 136409712, FASN1, 136412680, 136412733.
Hexadecanoic acid <=> Palmitoyl-CoA. Palmitoyl-CoA + H2O <=> CoA + Hexadecanoic acid (R01274, EC 3.1.2.22). Catalysed by palmitoyl-protein thioesterase: Ppt1 (136416681), Ppt2 (136417034).
Palmitoyl-CoA + Retinol <=> CoA + Retinyl palmitate (R02367, EC 2.3.1.76). Catalysed by diacylglycerol O-acyltransferase 1: mdy.
Retinol <=> Retinal. Retinol + NAD+ <=> Retinal + NADH + H+ (R02124, EC 1.1.1.1, 1.1.1.105). Catalysed by S-(hydroxymethyl)glutathione dehydrogenase / alcohol dehydrogenase: Fdh (136408881); all-trans-retinol dehydrogenase (NAD+): 136409779, 136411748, 136411760, 136414646, 136414774.
Links Retinol and Retinyl ester. Acyl-CoA + Retinol <=> CoA + Retinyl ester (R02366, EC 2.3.1.76). Catalysed by diacylglycerol O-acyltransferase 1: mdy.
11-cis-Retinol <=> 11-cis-Retinyl palmitate. Palmitoyl-CoA + 11-cis-Retinol <=> CoA + 11-cis-Retinyl palmitate (R08381, EC 2.3.1.76). Catalysed by diacylglycerol O-acyltransferase 1: mdy.
Retinol <=> Retinal. Retinol + NADP+ <=> Retinal + NADPH + H+ (R08379, EC 1.1.1.300). Catalysed by dehydrogenase/reductase SDR family member 4: Dhrs4 (136414232); retinol dehydrogenase 11: 136411415, 136411848; retinol dehydrogenase 12: 136408272.
CoA <=> Acyl-carrier protein. CoA + Apo-[acyl-carrier protein] <=> Adenosine 3',5'-bisphosphate + Acyl-carrier protein (R01625, EC 2.7.8.-). Catalysed by 4'-phosphopantetheinyl transferase: 136418031.
Acetyl-CoA <=> Malonyl-CoA. Malonyl-CoA <=> Acetyl-CoA + CO2 (R00233, EC 4.1.1.9). Catalysed by malonyl-CoA decarboxylase: 136412523.
Malonyl-CoA <=> Very-long-chain 3-oxoacyl-CoA. Very-long-chain acyl-CoA + Malonyl-CoA <=> Very-long-chain 3-oxoacyl-CoA + CO2 + CoA (R10825, EC 2.3.1.199). Catalysed by elongation of very long chain fatty acids protein 6: Baldspot; elongation of very long chain fatty acids protein 4: 136419685; elongation of very long chain fatty acids protein 7: 136408477, 136410049, 136413411, 136413417, 136413517, 136413612, 136418749.
Acetoacetyl-CoA <=> Acetoacetate. Succinyl-CoA + Acetoacetate <=> Succinate + Acetoacetyl-CoA (R00410, EC 2.8.3.5). Catalysed by 3-oxoacid CoA-transferase: SCOT (136413281).
Episterol <=> 5,7,24(28)-Ergostatrienol. Episterol + 2 Ferrocytochrome b5 + Oxygen + 2 H+ <=> 5,7,24(28)-Ergostatrienol + 2 Ferricytochrome b5 + 2 H2O (R07505). Catalysed by Delta7-sterol 5-desaturase: 136420086.
24-Methylenecholesterol <=> 24-epi-Campesterol. 24-Methylenecholesterol + NADPH + H+ <=> 24-epi-Campesterol + NADP+ (R11096, EC 1.3.1.-). Catalysed by Delta24-sterol reductase: 136417252.
Carnosine <=> beta-Alanyl-N(pi)-methyl-L-histidine. S-Adenosyl-L-methionine + Carnosine <=> S-Adenosyl-L-homocysteine + beta-Alanyl-N(pi)-methyl-L-histidine (R02144, EC 2.1.1.22). Catalysed by carnosine N-methyltransferase: 136409951.
beta-Alanine <=> Carnosine. Carnosine + H2O <=> beta-Alanine + L-Histidine (R01166, EC 3.4.13.18). Catalysed by cytosolic nonspecific dipeptidase: 136411407, 136411598.
3-Oxopropanoate <=> beta-Alanine. beta-Alanine + 2-Oxoglutarate <=> 3-Oxopropanoate + L-Glutamate (R00908, EC 2.6.1.19). Catalysed by 4-aminobutyrate aminotransferase / (S)-3-amino-2-methylpropionate transaminase: 136410771, Gabat.
Methylmalonate <=> (R)-Methylmalonyl-CoA. Methylmalonate + CoA + ATP <=> (R)-Methylmalonyl-CoA + AMP + Diphosphate (R03383, EC 6.2.1.-). Catalysed by malonyl-CoA/methylmalonyl-CoA synthetase: Acsf3 (136418561).
Propanoyl-CoA <=> 2-Methylacetoacetyl-CoA. Propanoyl-CoA + Acetyl-CoA <=> CoA + 2-Methylacetoacetyl-CoA (R00927, EC 2.3.1.16). Catalysed by acetyl-CoA acyltransferase 2: yip2; acetyl-CoA acyltransferase: Mtpbeta.
Propanoyl-CoA <=> Enzyme N6-(S-propyldihydrolipoyl)lysine. Propanoyl-CoA + Enzyme N6-(dihydrolipoyl)lysine <=> CoA + Enzyme N6-(S-propyldihydrolipoyl)lysine (R10998, EC 2.3.1.168). Catalysed by 2-oxoisovalerate dehydrogenase E2 component (dihydrolipoyl transacylase): Dbct.
L-Glutamate <=> L-Glutamine. L-Glutamine + H2O <=> L-Glutamate + Ammonia (R00256, EC 3.5.1.2, 6.3.5.5). Catalysed by glutaminase: GLS (136417251); carbamoyl-phosphate synthase large subunit: 136412490; carbamoyl-phosphate synthase / aspartate carbamoyltransferase / dihydroorotase: rudimentary.
2-Oxoglutaramate <=> 2-Oxoglutarate. 2-Oxoglutaramate + H2O <=> 2-Oxoglutarate + Ammonia (R00269, EC 3.5.1.3). Catalysed by omega-amidase: 136408560.
2-Oxoglutarate <=> L-Glutamate. 2 L-Glutamate + NAD+ <=> L-Glutamine + 2-Oxoglutarate + NADH + H+ (R00093, EC 1.4.1.14). Catalysed by glutamate synthase (NADH): 136414124.
L-Glutamate <=> (S)-1-Pyrroline-5-carboxylate. (S)-1-Pyrroline-5-carboxylate + NAD+ + 2 H2O <=> L-Glutamate + NADH + H+ (R00707, EC 1.2.1.88). Catalysed by 1-pyrroline-5-carboxylate dehydrogenase: P5CDh1.
2-Oxoglutarate <=> L-Glutamate. L-Glutamate + NAD+ + H2O <=> 2-Oxoglutarate + Ammonia + NADH + H+ (R00243, EC 1.4.1.3). Catalysed by glutamate dehydrogenase (NAD(P)+): Gdh.
Glycine + 2-Oxoglutarate <=> Glyoxylate + L-Glutamate. Glycine + H2O + Oxygen <=> Glyoxylate + Ammonia + Hydrogen peroxide (R00366, EC 1.4.3.3). Catalysed by D-amino-acid oxidase: Daao2 (136410401).
Glyoxylate <=> Glycolate. Glycolate + NADP+ <=> Glyoxylate + NADPH + H+ (R00465, EC 1.1.1.79). Catalysed by glyoxylate/hydroxypyruvate reductase: 136408687, 136409367, 136411910.
(4R)-4-Hydroxy-2-oxoglutarate <=> L-erythro-4-Hydroxyglutamate. L-erythro-4-Hydroxyglutamate + 2-Oxoglutarate <=> (4R)-4-Hydroxy-2-oxoglutarate + L-Glutamate (R05052, EC 2.6.1.1). Catalysed by aspartate aminotransferase: 136412447; aspartate aminotransferase, cytoplasmic: Got1; aspartate aminotransferase, mitochondrial: Got2.
